chitin degradation to ethanol in an organism or community that the file does not name
Subsystem of L_lactis_NZ9000 (DriesClose/Validation-PaRMMoSaHN), a genome-scale metabolic model of an organism or community that the file does not name. It holds 5 reactions and 2 genes.

1. (S)-malate:NAD+ oxidoreductase (decarboxylating), EC 1.1.1.38
   NAD + L-Malate => CO2 + Pyruvate + NADH  (cytosol)
   Genes: KDHFCO_08495
   KEGG R00214; MetaNetX MNXR101446

2. oxaloacetate carboxy-lyase (pyruvate-forming), EC 1.1.1.38
   H+ + Oxaloacetate => CO2 + Pyruvate  (cytosol)
   Genes: KDHFCO_03370
   KEGG R00217; MetaNetX MNXR102097

3. Acetate:CoA ligase (AMP-forming), EC 6.2.1.1
   ATP + CoA + Acetate => PPi + H+ + AMP + Acetyl-CoA  (cytosol)
   KEGG R00235; MetaNetX MNXR95413

4. ATP:acetate adenylyltransferase, EC 6.2.1.1
   ATP + Acetate => PPi + Acetyl adenylate  (cytosol)
   KEGG R00316; MetaNetX MNXR105307

5. acetyl adenylate:CoA acetyltransferase, EC 6.2.1.1
   CoA + Acetyl adenylate => H+ + AMP + Acetyl-CoA  (cytosol)
   KEGG R00236; MetaNetX MNXR105304